Pyruvate metabolism in Ralstonia pseudosolanacearum GMI1000
Subsystem of Ralstonia_solanacearum_GMI1000_SEED_model (cdanielmachado/carveme_paper), a genome-scale metabolic model of Ralstonia pseudosolanacearum GMI1000. It holds 15 reactions and 20 genes.
The model file names no subsystems; reactions are grouped by the subsystem or pathway that their identifiers have in BiGG, VMH, KEGG or MetaCyc, so a group may be only a fragment of its pathway.

- enol-Oxaloacetate ⇌ H2O + 2-Butynedioic acid in the cytosol_0. 2-Hydroxyethylenedicarboxylate hydro-lyase (EC 4.1.1.78), encoded by WP_011002316.1.
- H2O + H+ + 2-Butynedioic acid ⇌ CO2 + Pyruvate in the cytosol_0. acetylenedicarboxylate carboxy lyase pyruvate forming (EC 4.1.1.78), encoded by WP_011002316.1.
- 2 Cytochrome c3+ + D-Lactate ⇌ Pyruvate + 2 H+ + 2 Cytochrome c2+ in the cytosol_0. Lactate ferricytochrome c 2 oxidoreductase (EC 1.1.2.4), encoded by RS_RS15730.
- H2O + NAD + 2-Oxopropanal ⇌ NADH + Pyruvate + 2 H+ in the cytosol_0. Pyruvaldehyde:NAD+ oxidoreductase (EC 1.2.1.22, 1.2.1.23, 1.2.1.3), encoded by WP_011004125.1.
- H2O + ATP + Pyruvate → Phosphate + AMP + Phosphoenolpyruvate + 3 H+ in the cytosol_0. ATP:pyruvate,water phosphotransferase (EC 2.7.9.2), encoded by RS_RS07130 or WP_011001370.1.
- Phosphate + Oxaloacetate + H+ ⇌ H2O + CO2 + Phosphoenolpyruvate in the cytosol_0. phosphate oxaloacetate carboxy lyase adding phosphatephosphoenolpyruvate forming (EC 4.1.1.31), encoded by WP_011002281.1 or RS_RS11840.
- NAD + D-Lactate ⇌ NADH + Pyruvate + H+ in the cytosol_0. Lactate NAD plus oxidoreductase (EC 1.1.1.28), encoded by RS_RS15730 or RS_RS15730.
- H2O + NAD + L-Lactaldehyde ⇌ NADH + 2 H+ + L-Lactate in the cytosol_0. (S)-lactaldehyde:NAD+ oxidoreductase (EC 1.2.1.-, 1.2.1.21, 1.2.1.22), encoded by RS_RS00795 or RS_RS24750.
- H2O + NAD + D-Lactaldehyde ⇌ NADH + 2 H+ + D-Lactate in the cytosol_0. Lactaldehyde NAD plus 2 oxidoreductase (EC 1.2.1.23), encoded by WP_011004125.1.
- H2O + Acetylphosphate → Phosphate + Acetate + H+ in the cytosol_0. Acetyl phosphate phosphohydrolase (EC 3.6.1.7), encoded by RS_RS16885.
- H2O + (R)-S-Lactoylglutathione → GSH + H+ + D-Lactate in the cytosol_0. S Lactoylglutathione hydrolase (EC 3.1.2.6), encoded by WP_016721710.1 or RS_RS07605.
- (R)-S-Lactoylglutathione ⇌ GSH + 2-Oxopropanal in the cytosol_0. S Lactoylglutathione methylglyoxal lyase isomerizing (EC 4.4.1.5), encoded by WP_011003991.1 or RS_RS02590 or WP_011000479.1.
- H2O + Acetyl-CoA + Glyoxalate → CoA + H+ + L-Malate in the cytosol_0. acetyl CoA glyoxylate C acetyltransferase thioester hydrolysing carboxymethyl forming (EC 2.3.3.9, 4.1.3.2), encoded by RS_RS06835.
- FAD + H+ + L-Malate ⇌ Oxaloacetate + FADH2 in the cytosol_0. (S)-Malate:(acceptor) oxidoreductase (EC 1.1.5.4), encoded by WP_011004112.1 or RS_RS21010.
- NADP + L-Malate → NADPH + CO2 + Pyruvate in the cytosol_0. (S)-Malate:NADP+ oxidoreductase(oxaloacetate-decarboxylating) (EC 1.1.1.40), encoded by RS_RS13845 or RS_RS10650.